KBase model GCF_000007645.1: Exchange and demand reactions
Organism: Staphylococcus epidermidis ATCC 12228
122 reactions.

Boundary reactions, extracellular space, leaves the system: Gly-Gln; ARSENOBETAINE; L-Serine; GLCN; BET; Gly-Cys; D-Alanine; L-Aspartate; Choline sulfate; D-Mannitol; D-mannose-6-phosphate; L-methionine R-oxide; Deoxyguanosine; Gly-Met; Thymidine; Spermidine; Inosine; gly-asp-L; N-Acetyl-D-glucosamine; L-Alanine; Butyro-betaine; Deoxycytidine; Gly-Phe; Ornithine; Thyminose; Glycerol-3-phosphate; Thiamin; D-Methionine; Sorbitol; Hg2+; Sucrose; Maltose; Nitrite; Ala-His; Adenosine; Uracil; Ursin; Uridine; Cys-Gly; L-Malate; L-Glutamine; L-Valine; Ala-Gln; Cd2+; LACT; L-alanylglycine; Ala-Leu; BIOT; L-Methionine S-oxide; L-Glutamate; GLUM; L-Arabinose; Pb; L-Methionine; Arsenate; CO2; L-Arginine; Gly-Tyr; Carnitine; Riboflavin; ala-L-asp-L; Gly-Leu; ala-L-glu-L; L-Lysine; Ferrichrome; gly-glu-L; Cytidine; Deoxyadenosine; Heme; met-L-ala-L; Deoxyinosine; L-Leucine; L-Fucose 1-phosphate; 4-Hydroxy-benzylalcohol; D-Ribose; Arsenite; gly-pro-L; Glycerol; PPi; Putrescine; TRHL; L-Proline; Deoxyuridine; Glycine; Salicin; L-Isoleucine; Dulcose; D-Mannose; L-Lactate; XAN; 2-Oxoglutarate; D-Serine; Choline; Urea; ala-L-Thr-L; Formate; crotonobetaine; Fe(III)dicitrate; gly-asn-L; Citrate; D-glucose-6-phosphate; D-Fructose.

Boundary reactions, extracellular space, both ways: Fe2+; Ca2+; O2; H+; Sulfate; Mn2+; Cl-; fe3; K+; Co2+; Phosphate; Cu2+; Zn2+; Mg; D-Glucose; NH3; Na+; H2O.

Boundary reactions, cytosol, leaves the system: Biomass; S-Adenosyl-4-methylthio-2-oxobutanoate.